702439.159 (emmamglass/PATHGENN): Toluene degradation
Organism: Prevotella nigrescens F0103
4 reactions and 2 genes.
The model file names no subsystems; reactions are grouped by the subsystem or pathway that their identifiers have in BiGG, VMH, KEGG or MetaCyc, so a group may be only a fragment of its pathway.
The model names genes by KEGG entries, such as thc:TCCBUS3UF1_17280. These are probably homologs, not this organism's own genes.

1. Dienelactone Hydrolase (rxn16084_c), EC 3.1.1.45
   2-Chloro-5-methyl-cis-dienelactone + H2O <=> 2-Chloro-5-methylmaleylacetate + H+  (cytosol)
   Genes: thc:TCCBUS3UF1_17280

2. Dienelactone Hydrolase (rxn16082_c), EC 3.1.1.45
   3-Chloro-2-methylmaleylacetate + H+ => 3-Chloro-2-methyldienelactone + H2O  (cytosol)
   Genes: thc:TCCBUS3UF1_17280

3. Toluene,NADPH:oxogen oxidoreductase (2-hydroxylating) (rxn02540_c), EC 1.14.13.7
   Toluol + NADPH + O2 + H+ => o-Cresol + H2O + NADP  (cytosol)
   Genes: pspg:AK823_07300

4. o-Cresol,NADPH:oxogen oxidoreductase (2-hydroxylating) (rxn02577_c), EC 1.14.13.7
   NADPH + O2 + H+ + o-Cresol => 3-Methylcatechol + H2O + NADP  (cytosol)
   Genes: pspg:AK823_07300

Genes: thc:TCCBUS3UF1_17280, pspg:AK823_07300